ModelinRefCondition_ctp_c (bgoli/cbmpy-dev): genome-scale metabolic model of an organism or community that the file does not name
File ModelinRefCondition_ctp_c.xml in the GitHub repository bgoli/cbmpy-dev.
Model "FAMESynFBAModel_5a03c09ddb57799ed03435916b9114e0" (cbmpy_fbc_model) generated with CBMPy (0.7.3.346) on Sun, 09 Oct 2016 21:56:02.

The model has 905 reactions, 817 metabolites and 0 genes. Metabolites by compartment: cytosol 696, periplasm 59, extracellular space 52, thylakoid lumen 10.
The model file names no subsystems; reactions are grouped by the subsystem or pathway that their identifiers have in BiGG, VMH, KEGG or MetaCyc, so a group may be only a fragment of its pathway.

Subsystems (reactions, genes):
- Cell Envelope Biosynthesis: 70, 0
- Cofactor and Prosthetic Group Biosynthesis: 67, 0
- Exchange and demand reactions: 61, 0
- Reactions with no subsystem: 47, 0
- Transport, Outer Membrane Porin: 44, 0
- Nucleotide Salvage Pathway: 40, 0
- Transport: 35, 0
- Arginine and proline metabolism: 34, 0
- Fatty acid biosynthesis: 30, 0
- Glycerophospholipid metabolism: 24, 0
- Transport, Inner Membrane: 23, 0
- Galactolipids metabolism: 23, 0
- Glycolysis / Gluconeogenesis: 22, 0
- Alternate Carbon Metabolism: 19, 0
- Tyrosine, Tryptophan, and Phenylalanine Metabolism: 19, 0
- tRNA charging: 19, 0
- Porphyrin and chlorophyll metabolism: 19, 0
- Purine and Pyrimidine Biosynthesis: 17, 0
- Oxidative Phosphorylation: 16, 0
- Valine, leucine, and isoleucine metabolism: 14, 0
- Carotenoid biosynthesis: 13, 0
- Pentose phosphate pathway: 12, 0
- Folate Metabolism: 12, 0
- Photosynthesis: 11, 0
- Inorganic Ion Transport and Metabolism: 11, 0
- Sulfolipid Biosynthesis: 10, 0
- Histidine metabolism: 10, 0
- Threonine and Lysine Metabolism: 10, 0
- Citric Acid Cycle: 7, 0
- Ubiquinone and other pterpenoids biosynthesis: 7, 0
- Alanine and Aspartate Metabolism: 6, 0
- Cysteine Metabolism: 6, 0
- Glutamate metabolism: 6, 0
- Lipopolysaccharide Biosynthesis / Recycling: 5, 0
- Pyruvate metabolism: 5, 0
- Glyoxylate and dicarboxylate metabolism: 5, 0
- Nitrogen metabolism: 5, 0
- Methionine Metabolism: 5, 0
- Vitamins and Cofactor Biosynthesis: 4, 0
- Riboflavin metabolism: 3, 0
- Starch and sucrose metabolism: 3, 0
- Fructose and mannose metabolism: 3, 0
- Terpenoid backbone biosynthesis: 3, 0
- Methylglyoxal Metabolism: 3, 0
- Anaplerotic Reactions: 3, 0
- Membrane Lipid Metabolism: 3, 0
- Peptidoglycan biosynthesis: 2, 0
- Vitamin B6 metabolism: 2, 0
- Butanoate metabolism: 2, 0
- Glyoxylate Metabolism: 2, 0
- Cofactor biosynthesis: Vitamin B12: 2, 0
- Heme Degradation: 2, 0
- PHB byosynthesis: 2, 0
- Nucleotides: 2, 0
- cyanophycin metabolism: 2, 0
- Central Metabolism: 2, 0
- Steroid biosynthesis: 2, 0
- Purine metabolism: 2, 0
- NAD Metabolism: 2, 0
- Pyrimidine metabolism: 2, 0
- Gluconeogenesis: 2, 0
- Glycine, serine, alanine, and threonine metabolism: 2, 0
- Polyprenyl Metabolism: 2, 0
- Glycogen and sucrose metabolism: 2, 0
- Tyrosine metabolism: 2, 0
- Folate biosynthesis: 2, 0
- Galactose metabolism: 2, 0
- Glutathione metabolism: 2, 0
- Glycine and Serine Metabolism: 2, 0
- Purine synthesis: 2, 0
- Transport: Thylakoid Membrane: 2, 0
- Nucleotide Metabolism: 1, 0
- Tetrahydrobiopterin: 1, 0
- ROS Detoxification: 1, 0
- Respiration: 1, 0
- Carbon fixation: 1, 0
- TCA cycle: 1, 0
- Amino Acid Metabolism: 1, 0
- Sulfur Cysteine and methionine metabolism: 1, 0
- Sterol Metabolism: 1, 0
- beta-Alanine metabolism: 1, 0
- Pyridoxine Metabolism: 1, 0
- Hydrogen production: 1, 0
- Phenylalanine metabolism: 1, 0
- Transport, Outer Membrane: 1, 0
- Cholesterol metabolism: 1, 0
- Thiamin Biosynthesis: 1, 0
- Thiamine metabolism: 1, 0
- CoA Biosynthesis: 1, 0
- Transport, extracellular: 1, 0
- Urea cycle/amino group metabolism: 1, 0
- Calvin cycle/Pentose phosphate pathway: 1, 0
- Biomass and maintenance functions: 1, 0
- IMP Biosynthesis: 1, 0
- Transport, ABC system: 1, 0
- Vitamin B12 metabolism: 1, 0
- COA SYNTHESIS: 1, 0
- Tryptophan metabolism: 1, 0
- Peptidoglycan Metabolism: 1, 0
- Cofactor and Prosthetic Group Biosynthesis, Porphyrin and Chlorophyll Metabolism: 1, 0
- Heme synthesis: 1, 0
- Inositol phosphate metabolism: 1, 0
- Terpenoid Biosynthesis: 1, 0
- Phenylalanine, tyrosine and tryptophan biosynthesis: 1, 0
- Glycerolipid metabolism: 1, 0
- Phylloquinone biosynthesis: 1, 0
- Glycine, serine and threonine metabolism: 1, 0
- Methionine and cysteine metabolism: 1, 0
- UREA CYCLE: 1, 0
- Photorespiration/Glyoxylate Degredation: 1, 0
- Aminosugar metabolism: 1, 0
- Carbohydrate Metabolism: 1, 0

Biomass reaction BiomassLipid: 0.13211 Digalactosyl-diacylglycerol(n-C16) + 0.009757 Digalactosyl-diacylglycerol(n-C16_1) + 0.00226 Digalactosyl-diacylglycerol(n-C18_0) + 0.002953 Digalactosyl-diacylglycerol(n-C18_1) + 0.002953 Digalactosyl-diacylglycerol(n-C18_1) + 0.033727 Digalactosyl-diacylglycerol(n-C18_2) + 0.073361 Digalactosyl-diacylglycerol(n-C18_3) + 0.000963 Digalactosyl-diacylglycerol(n-C18_3) + 0.00398 Digalactosyl-diacylglycerol(n-C18_4) + 0.192938 1,2-Diacyl-3-beta-D-galactosyl-sn-glycerol (n-C16) + 0.01123 1,2-Diacyl-3-beta-D-galactosyl-sn-glycerol (n-C16_1) + 0.000497 1,2-Diacyl-3-beta-D-galactosyl-sn-glycerol (n-C18_0) + 0.004602 1,2-Diacyl-3-beta-D-galactosyl-sn-glycerol (n-C18_1) + 0.004602 1,2-Diacyl-3-beta-D-galactosyl-sn-glycerol (n-C18_1) + 0.061434 1,2-Diacyl-3-beta-D-galactosyl-sn-glycerol (n-C18_2) + 0.091587 1,2-Diacyl-3-beta-D-galactosyl-sn-glycerol (n-C18_3) + 0.00046 1,2-Diacyl-3-beta-D-galactosyl-sn-glycerol (n-C18_3) + 0.002761 1,2-Diacyl-3-beta-D-galactosyl-sn-glycerol (n-C18_4) + 0.05087 Phosphatidylglycerol (dihexadecanoyl, n-C16_0) + 0.000867 Phosphatidylglycerol (dihexadec-9-enoyl, n-C16_1) + 0.001744 Phosphatidylglycerol (dioctadecanoyl, n-C18_0) + 0.003246 Phosphatidylglycerol (dioctadec-9-enoyl, n-C18_1) + 0.003246 Phosphatidylglycerol (dioctadec-enoyl, n-C18_1) + 0.032967 Phosphatidylglycerol (dioctadec-9-12-dienoyl, n-C18_2) + 6e-06 Phosphatidylglycerol (dioctadec-6-9-12-trienoyl, n-C18_3) + 0.008236 Phosphatidylglycerol (dioctadec-9-12-15-trienoyl, n-C18_3) + 6e-06 Phosphatidylglycerol (dioctadec-6-9-12-15-tetraenoyl, n-C18_4) + 0.151958 Sulfoquinovosyldiacylglycerol (n-C16_0) + 0.017555 Sulfoquinovosyldiacylglycerol (n-C16_1) + 0.003336 Sulfoquinovosyldiacylglycerol (n-C18_0) + 0.01952 Sulfoquinovosyldiacylglycerol (n-C18_1) + 0.01952 Sulfoquinovosyldiacylglycerol (n-C18_1) + 0.051887 Sulfoquinovosyldiacylglycerol (n-C18_2) + 0.001606 Sulfoquinovosyldiacylglycerol (n-C18_3) + 0.002224 Sulfoquinovosyldiacylglycerol (n-C18_3) + 6e-06 Sulfoquinovosyldiacylglycerol (n-C18_4) => Biomass Lipid

Biomass reaction BiomassProtein: 0.0849442 L-Alanine + 0.050423 L-Arginine + 0.0405602 L-Asparagine + 0.050323 L-Aspartate + 0.00996374 L-Cysteine + 0.0556556 L-Glutamine + 0.0605881 L-Glutamate + 0.0738726 Glycine + 0.018619 L-Histidine + 0.0628011 L-Isoleucine + 0.114131 L-Leucine + 0.0418688 L-Lysine + 0.0196255 L-Methionine + 0.040158 L-Phenylalanine + 0.0513274 L-Proline + 0.0580707 L-Serine + 0.0549512 L-Threonine + 0.0154991 L-Tryptophan + 0.0291865 L-Tyrosine + 0.0674315 L-Valine + 4.32 ATP + 4.32 H2O => 4.32 ADP + 4.32 Phosphate + 4.32 H+ + Biomass Protein